Glycine, serine and threonine metabolism in Gardnerella vaginalis JCP8151A
Subsystem of 1261067.4 (emmamglass/bacterialvaginosis_interactions), a genome-scale metabolic model of Gardnerella vaginalis JCP8151A. It holds 12 reactions and 11 genes.
The model file names no subsystems; reactions are grouped by the subsystem or pathway that their identifiers have in BiGG, VMH, KEGG or MetaCyc, so a group may be only a fragment of its pathway.
Identifiers like gvg:HMPREF0421_20316 are KEGG genes, often of other species, which seem to stand in for this genome's matching genes.

1. ATP:L-homoserine O-phosphotransferase, EC 2.7.1.39
   L-Homoserine + ATP => ADP + H+ + O-Phospho-L-homoserine  (cytosol)
   Genes: gvg:HMPREF0421_20316 or gvh:HMPREF9231_1047

2. O-Phospho-L-homoserine phospho-lyase (adding water), EC 4.2.3.1, 4.2.99.2
   O-Phospho-L-homoserine + H2O => L-Threonine + Phosphate  (cytosol)
   Genes: gvh:HMPREF9231_0704

3. L-O-Phosphoserine phosphohydrolase, EC 3.1.3.3
   phosphoserine + H2O => Phosphate + L-Serine  (cytosol)
   Genes: gvg:HMPREF0421_20795

4. L-Serine Ammonia-Lyase, EC 4.2.1.13, 4.3.1.17, 4.3.1.19
   L-Serine => NH3 + Pyruvate  (cytosol)
   Genes: gvg:HMPREF0421_20456

5. Threonine Aldolase, EC 2.1.2.1
   L-Serine + Tetrahydrofolate <=> H2O + Glycine + 5-10-Methylenetetrahydrofolate  (cytosol)

6. L-Serine Hydro-Lyase [Adding 1-C-(Indol-3-Yl)Glycerol 3-Phosphate; L-Tryptophan And Glyceraldehyde-3-Phosphate-Forming], EC 4.2.1.20
   L-Serine + Indoleglycerol phosphate <=> H2O + L-Tryptophan + Glyceraldehyde3-phosphate  (cytosol)

7. Creatine amidinohydrolase, EC 3.5.3.3
   Creatine + H2O => Urea + Sarcosine  (cytosol)
   Genes: bph:Bphy_6284

8. R09800, EC 3.5.4.44
   Ectoine + H2O <=> (2S)-2-acetamido-4-aminobutanoate  (cytosol)
   Genes: rsq:Rsph17025_3177

9. Aspartate Kinase, EC 2.7.2.4
   ATP + L-Aspartate <=> 4-Phospho-L-aspartate + ADP  (cytosol)
   Genes: gvg:HMPREF0421_20042 or blo:BL0493

10. Aspartate-Semialdehyde Dehydrogenase, EC 1.2.1.11
   NADPH + H+ + 4-Phospho-L-aspartate <=> NADP + Phosphate + L-Aspartate4-semialdehyde  (cytosol)
   Genes: kci:CKCE_0405

11. Homoserine Dehydrogenase, EC 1.1.1.3
   NAD + L-Homoserine <=> L-Aspartate4-semialdehyde + NADH + H+  (cytosol)
   Genes: gvh:HMPREF9231_1241

12. Homoserine Dehydrogenase, EC 1.1.1.3
   NADP + L-Homoserine <=> NADPH + H+ + L-Aspartate4-semialdehyde  (cytosol)
   Genes: gvh:HMPREF9231_1241

Genes: gvh:HMPREF9231_0704, gvg:HMPREF0421_20316, gvh:HMPREF9231_1047, gvg:HMPREF0421_20795, bph:Bphy_6284, rsq:Rsph17025_3177, gvg:HMPREF0421_20042, blo:BL0493, gvh:HMPREF9231_1241, kci:CKCE_0405, gvg:HMPREF0421_20456